34062.31 (emmamglass/PATHGENN): Taurine and hypotaurine metabolism
Organism: Faucicola osloensis
3 reactions and 5 genes.
The model file names no subsystems; reactions are grouped by the subsystem or pathway that their identifiers have in BiGG, VMH, KEGG or MetaCyc, so a group may be only a fragment of its pathway.
Identifiers like paet:NCTC13378_00367 are KEGG genes, often of other species, which seem to stand in for this genome's matching genes.

- Taurine + (5-L-Glutamyl)-peptide <-> 5-Glutamyl-taurine + Peptide in the cytosol. (5-L-Glutamyl)-Peptide:Taurine 5-Glutamyltransferase (EC 2.3.2.2), encoded by paet:NCTC13378_00367 or hpaz:K756_11830.
- Phosphate + Acetyl-CoA <-> Acetylphosphate + CoA in the cytosol. Acetyl-Coa:Phosphate Acetyltransferase (EC 2.3.1.8), encoded by mos:AXE82_09390 or mos:AXE82_03775.
- ATP + Acetate <-> ADP + Acetylphosphate in the cytosol. Acetate Kinase (Ec:2.7.2.1) (EC 2.7.2.15), encoded by mos:AXE82_03770.

Genes: paet:NCTC13378_00367, hpaz:K756_11830, mos:AXE82_09390, mos:AXE82_03775, mos:AXE82_03770